Gut microbiome atlas model msp_0132: Reactions with no subsystem (part 1 of 3)
Organism: Coprobacillus cateniformis (metagenomic species pangenome msp_0132)
546 reactions.

reaction | equation | compartment | EC | gene rule | PMID
Raffinose:raffinose alpha-D-galactosyltransferase | 2 Melitose ⇌ Sucrose + 1F-alpha-D-Galactosylraffinose | cytosol | 2.4.1.166 | - | -
CoA:NAD+ oxidoreductase | NADH + H+ + CoA-disulfide → NAD + 2 CoA | cytosol | 1.8.1.14 | - | -
Triphosphate phosphohydrolase | Phosphate + PPi → H2O + Triphosphate | cytosol | 3.6.1.25, 3.6.1.1 | - | -
adenylate kinase (Inorganic triphosphate) | AMP + H+ + Triphosphate ⇌ ADP + PPi | cytosol | 2.7.4.3 | - | -
ATP:D-fructose 6-phosphotransferase | ATP + D-Fructose → ADP + D-fructose-6-phosphate | cytosol | 2.7.1.1, 2.7.1.4 | - | -
Pyrophosphate:D-fructose-6-phosphate 1-phosphotransferase | PPi + D-fructose-6-phosphate → Phosphate + H+ + D-fructose-1,6-bisphosphate | cytosol | 2.7.1.90 | - | -
CTP:D-fructose-6-phosphate 1-phosphotransferase | CTP + D-fructose-6-phosphate → CDP + D-fructose-1,6-bisphosphate | cytosol | 2.7.1.11 | - | -
CTP:pyruvate O2-phosphotransferase | Phosphoenolpyruvate + CDP → Pyruvate + CTP | cytosol | 2.7.1.40 | - | -
Cystathionine L-homocysteine-lyase (deaminating) | H2O + Cystathionine ⇌ NH3 + Pyruvate + Homocysteine | cytosol | 4.4.1.8 | - | -
L-2,4-Diaminobutanoate:pyruvate aminotransferase | Pyruvate + L-2,4-Diaminobutyrate ⇌ L-Alanine + L-Aspartate4-semialdehyde | cytosol | 2.6.1.46 | - | -
N-Acetylmuramoyl-Ala amidohydrolase | H2O + N-Acetylmuramoyl-Ala ⇌ L-Alanine + N-Acetyl-D-muramoate | cytosol | 3.5.1.28 | - | -
g-glutamyltransferase | L-Alanine + GSH ⇌ Cys-Gly + 5-L-Glutamyl-L-alanine | cytosol | 2.3.2.2 | - | -
N-Acetylmuramoyl-Ala amidohydrolase | H2O + N-Acetylmuramoyl-Ala ⇌ L-Alanine + N-Acetylmuramate | cytosol | 3.5.1.28 | - | -
Biomass_Bacteria | 54.613 H2O + 59.98 ATP + 0.001787 NAD + 4.5e-05 NADH + 0.000335 NADPH + 0.000112 NADP + 0.000168 CoA + 0.01128 NH3 + 0.000223 FAD + 0.000223 Pyridoxal phosphate + 0.000223 S-Adenosyl-L-methionine + 0.000279 Acetyl-CoA + 0.2557 L-Glutamate + 0.000223 Heme + 0.003008 Mn2+ + 0.5953 Glycine + 0.003008 Zn2+ + 0.4991 L-Alanine + 0.2091 GTP + 0.3334 L-Lysine + 0.2342 L-Aspartate + 0.000223 GSH + 0.00376 Sulfate + 0.2874 L-Arginine + 0.1298 CTP + 0.2557 L-Glutamine + 0.2097 L-Serine + 0.000223 TPP + 0.003008 Cu2+ + 0.1493 L-Methionine + 0.1401 UTP + 0.004512 Ca2+ + 0.05523 L-Tryptophan + 0.18 L-Phenylalanine + 0.134 L-Tyrosine + 3.1e-05 Malonyl-CoA + 9.8e-05 Succinyl-CoA + 0.08899 L-Cysteine + 0.000223 Tetrahydrofolate + 0.004512 Cl- + 0.4378 L-Leucine + 0.02481 dATP + 0.03327 Putrescine + 0.0921 L-Histidine + 0.000223 5-10-Methylenetetrahydrofolate + 0.2148 L-Proline + 0.2342 L-Asparagine + 0.003008 Co2+ + 0.4119 L-Valine + 0.2465 L-Threonine + 0.000223 10-Formyltetrahydrofolate + 0.000223 Chorismate + 0.000223 Riboflavin + 0.02561 dGTP + 0.007519 Mg + 0.006744 Spermidine + 0.2823 L-Isoleucine + 0.000223 5-Methyltetrahydrofolate + 0.02561 dCTP + 0.02481 TTP + 0.000223 Siroheme + 5.5e-05 Bactoprenyl diphosphate + 0.006767 Fe2+ + 0.006767 fe3 + 0.001345 two linked disacharide tripeptide murein units (uncrosslinked, middle of chain) + 0.000605 two disacharide linked murein units, tripeptide crosslinked tetrapeptide (A2pm->D-ala) (middle of chain) + 0.005381 two linked disacharide tetrapeptide murein units (uncrosslinked, middle of chain) + 0.005448 two disacharide linked murein units, tetrapeptide corsslinked tetrapeptide (A2pm->D-ala) (middle of chain) + 0.000673 three disacharide linked murein units (tetrapeptide crosslinked tetrapeptide (A2pm->D-ala) & tetrapeptide corsslinked tetrapeptide (A2pm->D-ala)) (middle of chain) → 59.81 ADP + 58.8062 Phosphate + 0.7498 PPi + 59.81 H+ + Biomass | cytosol | - | - | -
2-Acetolactate pyruvate-lyase (carboxylating) | TPP + ALCTT ⇌ Pyruvate + 2-Hydroxyethyl-ThPP | cytosol | 2.2.1.6 | - | -
rxn05938 | CoA + Pyruvate + Oxidizedferredoxin → CO2 + Acetyl-CoA + H+ + Reducedferredoxin | cytosol | 1.2.7.1 | - | -
Acetyl-CoA:maltose O-acetyltransferase | Acetyl-CoA + Maltose → CoA + Acetyl-maltose | cytosol | 2.3.1.79 | - | -
Acetyl-CoA:kanamycin-B N6'-acetyltransferase | Acetyl-CoA + Bekanamycin → CoA + H+ + N6'-Acetylkanamycin-B | cytosol | 2.3.1.82 | - | -
dTDP-4-acetamido-4,6-dideoxy-D-glucose:2-oxoglutarate | CoA + 2-Oxoglutarate + H+ + dTDP-4-acetamido-4,6-dideoxy-D-glucose ⇌ Acetyl-CoA + L-Glutamate + dTDP-4-oxo-6-deoxy-D-glucose | cytosol | 2.6.1.33 | - | -
Acetyl-CoA:chloramphenicol O3-acetyltransferase | Acetyl-CoA + Chloramphenicol → CoA + Chloramphenicol 3-acetate | cytosol | 2.3.1.28 | - | -
Acyl-CoA:beta-D-galactoside 6-acetyltransferase | Acetyl-CoA + beta-D-Galactoside → CoA + 6-Acetyl-beta-D-galactoside | cytosol | 2.3.1.18 | - | -
Acetyl-CoA:2-deoxystreptamine-antibiotic N3'-acetyltransferase | Acetyl-CoA + 2-Deoxystreptamine antibiotic → CoA + N3'-Acetyl-2-deoxystreptamine antibiotic | cytosol | 2.3.1.81 | - | -
Acetyl-CoA:carbon-dioxide ligase (ADP-forming) | Acetyl-CoA + Carboxybiotin-carboxyl-carrier protein → Malonyl-CoA + Holo-[carboxylase] | cytosol | 6.4.1.2 | - | -
biotin-carboxyl-carrier-protein:carbon-dioxide ligase (ADP-forming) | ATP + H2CO3 + Holo-[carboxylase] ⇌ ADP + Phosphate + H+ + Carboxybiotin-carboxyl-carrier protein | cytosol | 6.3.4.14 | - | -
D-glucose O-acetyltransferase | Acetyl-CoA + D-Glucose → CoA + 6-Acetyl-D-glucose | cytosol | 2.3.1.79 | - | -
Spermidine acetyltransferase (N8) | Acetyl-CoA + Spermidine → CoA + H+ + N8-Acetylspermidine | cytosol | 2.3.1.57 | - | -
Spermidine acetyltransferase (spermine) | 2 Acetyl-CoA + Spermine → 2 CoA + 2 H+ + N1,N12-Diacetylspermine | cytosol | 2.3.1.57 | - | -
Enoyl-CoA hydratase/aldolase | H2O + 4-Coumaroyl-CoA ⇌ Acetyl-CoA + p-Hydroxybenzaldehyde | cytosol | - | - | -
4-hydroxybenzoyl-CoA formation | H2O + NAD + CoA + 4-Coumaroyl-CoA ⇌ NADH + Acetyl-CoA + H+ + 4-hydroxybenoyl-CoA | cytosol | - | - | -
acetyl-CoA:phosphinothricin N-acetyltransferase | Acetyl-CoA + Phosphinothricin ⇌ CoA + N-Acetylphinothricin | cytosol | 2.3.1.183 | - | -
4-hydroxybenzoate formation | H2O + 4-hydroxybenoyl-CoA ⇌ CoA + H+ + 4-Hydroxybenzoate | cytosol | - | - | -
4-hydroxy-benzyl-alcohol dehydrogenase | NAD + 4-Hydroxy-benzylalcohol ⇌ NADH + H+ + p-Hydroxybenzaldehyde | cytosol | - | - | -
10-Formyltetrahydrofolate:L-glutamate ligase (ADP-forming) | ATP + L-Glutamate + 10-Formyltetrahydrofolate → ADP + Phosphate + H+ + 10-Formyl-THF-L-glutamate | cytosol | 6.3.2.12, 6.3.2.17 | - | -
10-Formyltetrahydrofolyl L-glutamate:L-glutamate gamma-ligase | ATP + L-Glutamate + 10-Formyl-THF-L-glutamate → ADP + Phosphate + H+ + 10-Formyl-THF-polyglutamate | cytosol | 6.3.2.17 | - | -
4-Hydroxy-L-glutamate:2-oxoglutarate aminotransferase | 2-Oxoglutarate + 4-Hydroxy-L-glutamate ⇌ L-Glutamate + 4-Hydroxy-2-oxoglutarate | cytosol | 2.6.1.23, 2.6.1.1 | - | -
(5-Glutamyl)-peptide:amino-acid 5-glutamyltransferase | L-Glutamate + H+ + L-3-Cyanoalanine → H2O + CO2 + gamma-Glutamyl-3-aminopropiononitrile | cytosol | 2.3.2.2 | - | -
(5-Glutamyl)-peptide:amino-acid 5-glutamyltransferase | H2O + R-S-Glutathione ⇌ L-Glutamate + R-S-Alanylglycine | cytosol | 2.3.2.2 | - | -
glutamate synthase (F420) | 2-Oxoglutarate + L-Glutamine + coenzyme ferredoxin 420-2 (reduced) ⇌ 2 L-Glutamate + coenzyme ferredoxin 420-2 (oxidized) | cytosol | - | - | -
isopentenyl diphosphate isomerase (type3) | NADPH + H+ + Isopentenyldiphosphate + coenzyme ferredoxin 420-2 (oxidized) ⇌ NADP + DMAPP + coenzyme ferredoxin 420-2 (reduced) | cytosol | - | - | -
rxn04286 | dTDP-4-oxo-6-deoxy-D-glucose ⇌ dTDP-3-oxo-6-deoxy-D-glucose | cytosol | - | - | -
Ferredoxin:NADP+ oxidoreductase | NADP + H+ + Reducedferredoxin ⇌ NADPH + Oxidizedferredoxin | cytosol | 1.18.1.2 | - | -
Reduced ferredoxin:H+ oxidoreductase | 2 Oxidizedferredoxin + H2 → 2 H+ + 2 Reducedferredoxin | cytosol | 1.12.7.2 | - | -
2-oxoglutarate synthase (rev) | CO2 + H+ + Succinyl-CoA + Reducedferredoxin ⇌ CoA + 2-Oxoglutarate + Oxidizedferredoxin | cytosol | 1.2.7.3 | - | -
rxn11732 | NADH + 2-Oxoglutarate + H+ → NAD + 2-Hydroxyglutarate | cytosol | 1.1.1.95 | - | -
2-oxobutanoate:ferredoxin 2-oxidoreductase (CoA-propionylating) | CoA + 2-Oxobutyrate + Oxidizedferredoxin ⇌ CO2 + H+ + Propionyl-CoA + Reducedferredoxin | cytosol | 1.2.7.1, 1.2.7.2 | - | -
Phosphoenolpyruvate:protein-L-histidine N-pros-phosphotransferase | Pyruvate + H+ + Protein N-pros-phosphohistidine → Phosphoenolpyruvate + Protein histidine | cytosol | 2.7.3.9 | - | -
UTP:pyruvate O2-phosphotransferase | UDP + Phosphoenolpyruvate → Pyruvate + UTP | cytosol | 2.7.1.40 | - | -
PDH2 | CoA + Pyruvate + FMN + H+ → CO2 + Acetyl-CoA + FMNH2 | cytosol | 1.2.7.1 | - | -
TMDSf | 5-10-Methylenetetrahydrofolate + dUMP + FMNH2 ⇌ FMN + Tetrahydrofolate + dTMP | cytosol | 2.1.1.45 | - | -
5,6,7,8-Tetrahydrofolate:NAD+ oxidoreductase | NAD + Tetrahydrofolate → NADH + 3 H+ + Folate | cytosol | 1.5.1.3 | - | -
5,6,7,8-Tetrahydrofolate:NADP+ oxidoreductase | NADP + Tetrahydrofolate → NADPH + 3 H+ + Folate | cytosol | 1.5.1.3 | - | -
Hypothetical enzyme | H2O + Pyruvate + Glyceraldehyde3-phosphate → Phosphate + CO2 + 1-Deoxy-D-xylulose | cytosol | - | - | -
thiazole synthesis from xylulose | L-Tyrosine + L-Cysteine + 1-Deoxy-D-xylulose → H2O + CO2 + NH3 + Pyruvate + 2 H+ + 4-Methyl-5--2-hydroxyethyl-thiazole + 4-Hydroxy-benzylalcohol | cytosol | - | - | -
rxn90004 | Pyruvate + dCTP ⇌ Phosphoenolpyruvate + dCDP | cytosol | 2.7.1.40 | - | -
ITP:pyruvate O2-phosphotransferase | Phosphoenolpyruvate + IDP → Pyruvate + ITP | cytosol | 2.7.1.40 | - | -
rxn90005 | Pyruvate + TTP ⇌ Phosphoenolpyruvate + dTDP | cytosol | 2.7.1.40 | - | -
N-Acylneuraminate 9-phosphate pyruvate-lyase | H2O + Phosphoenolpyruvate + N-Acyl-D-mannosamine 6-phosphate → Phosphate + H+ + N-Acylneuraminate 9-phosphate | cytosol | 2.5.1.57 | - | -
ITP:D-fructose-6-phosphate 1-phosphotransferase | ITP + D-fructose-6-phosphate → IDP + D-fructose-1,6-bisphosphate | cytosol | 2.7.1.11 | - | -
adentylate kinase (ITP) | AMP + ITP ⇌ ADP + IDP | cytosol | 2.7.4.3 | - | -
ITP:Sedoheptulose 7-phosphate 1-phosphotransferase | ITP + Sedoheptulose7-phosphate → IDP + Sedoheptulose 1,7-bisphosphate | cytosol | 2.7.1.11 | - | -
UTP:D-fructose-6-phosphate 1-phosphotransferase | UTP + D-fructose-6-phosphate → UDP + D-fructose-1,6-bisphosphate | cytosol | 2.7.1.11 | - | -
UTP:Sedoheptulose 7-phosphate 1-phosphotransferase | UTP + Sedoheptulose7-phosphate → UDP + Sedoheptulose 1,7-bisphosphate | cytosol | 2.7.1.11 | - | -
UDP-N-acetylglucosamine diphosphorylase | UTP + N-Acetyl-D-glucosamine1-phosphate ⇌ PPi + UDP-N-acetyl-D-galactosamine | cytosol | 2.7.7.23 | - | -
UDP-N-acetyl-D-galactosamine pyrophosphohydrolase (periplasm) | H2O + UDP-N-acetyl-D-galactosamine → UMP + N-Acetyl-D-galactosamine 1-phosphate | cytosol | 3.6.1.45 | - | -
UDPMurAc(oyl-L-Ala-D-gamma-Glu-L-Lys-D-Ala-D-Ala):undecaprenyl- | Undecaprenylphosphate + UDP-N-acetylmuramoyl-L-alanyl-D-glutamyl-L-lysyl-D-alanyl-D-alanine ⇌ UMP + N-acetylmuramoyl-L-alanyl-D-glutamyl-L-lysyl-D-alanyl-D-alanine-diphosphoundecaprenol | cytosol | 2.7.8.13 | - | -
UDP-N-acetylglucosamine-N-acetylmuramyl-(pentapeptide)pyrophosphoryl-undecaprenol N-acetylglucosamine transferase | UDP-N-acetylglucosamine + N-acetylmuramoyl-L-alanyl-D-glutamyl-L-lysyl-D-alanyl-D-alanine-diphosphoundecaprenol ⇌ UDP + Undecaprenyl-diphospho-N-acetylmuramoyl-(N-acetylglucosamine)-L-alanyl-D-glutamyl-L-lysyl-D-alanyl-D-alanine | cytosol | 2.4.1.227 | - | -
Undecaprenyl-diphospho-N-acetylmuramoyl-(N-acetylglucosamine)- | ATP + NH3 + Undecaprenyl-diphospho-N-acetylmuramoyl-(N-acetylglucosamine)-L-alanyl-D-glutamyl-L-lysyl-D-alanyl-D-alanine → ADP + Phosphate + H+ + Undecaprenyl-diphospho-N-acetylmuramoyl-(N-acetylglucosamine)-L-alanyl-D-glutaminyl-L-lysyl-D-alanyl-D-alanine | cytosol | 6.3.1.2 | - | -
N-acetyl-D-galactosamine 1-phosphatase (periplasm) | H2O + N-Acetyl-D-galactosamine 1-phosphate → Phosphate + H+ + N-Acetyl-D-chondrosamine | cytosol | 3.1.3.10 | - | -
mevalonate kinase (utp) | UTP + Mevalonic acid → UDP + 5-phosphomevalonate | cytosol | 2.7.1.36 | - | -
(S)-2-Aceto-2-hydroxybutanoate pyruvate-lyase (carboxylating) | 2-Oxobutyrate + 2-Hydroxyethyl-ThPP → TPP + 2-Aceto-2-hydroxybutanoate | cytosol | 2.2.1.6 | - | -
D-xylulose-5-phosphate:thiamin diphosphate | TPP + D-Xylulose5-phosphate ⇌ Glyceraldehyde3-phosphate + 2-(1,2-Dihydroxyethyl)-TPP | cytosol | 2.2.1.1, 2.2.1.3 | - | -
D-Sedoheptulose-7-phosphate:thiamin diphosphate | TPP + Sedoheptulose7-phosphate ⇌ ribose-5-phosphate + 2-(1,2-Dihydroxyethyl)-TPP | cytosol | 2.2.1.1 | - | -
CTP:Sedoheptulose 7-phosphate 1-phosphotransferase | CTP + Sedoheptulose7-phosphate → CDP + Sedoheptulose 1,7-bisphosphate | cytosol | 2.7.1.11 | - | -
CDP-diacylglycerol synthetase (n-C12:0) | CTP + 1,2-didodecanoyl-sn-glycerol 3-phosphate ⇌ PPi + CDP-1,2-didodecanoylglycerol | cytosol | 2.7.7.41 | - | -
Phosphatidylglycerol synthase (n-C12:0) | Glycerol-3-phosphate + CDP-1,2-didodecanoylglycerol ⇌ CMP + Phosphatidylglycerophosphate didodecanoyl | cytosol | 2.7.8.5 | - | -
phosphatidylglycerol phosphate phosphatase (n-C14:0) | H2O + Phosphatidylglycerophosphate didodecanoyl → Phosphate + H+ + Phosphatidylglycerol didodecanoyl | cytosol | 3.1.3.27 | - | -
Phosphatidylserine syntase (n-C12:0) | L-Serine + CDP-1,2-didodecanoylglycerol → CMP + H+ + phosphatidylserine didodecanoyl | cytosol | 2.7.8.8 | - | -
Phosphatidylserine decarboxylase (n-C12:0) | 2 H+ + phosphatidylserine didodecanoyl ⇌ CO2 + phosphatidylethanolamine didodecanoyl | cytosol | 4.1.1.65 | - | -
CDP-diacylglycerol synthetase (n-C14:0) | CTP + 1,2-ditetradecanoyl-sn-glycerol 3-phosphate ⇌ PPi + CDP-1,2-ditetradecanoylglycerol | cytosol | 2.7.7.41 | - | -
Phosphatidylglycerol synthase (n-C14:0) | Glycerol-3-phosphate + CDP-1,2-ditetradecanoylglycerol ⇌ CMP + Phosphatidylglycerophosphate ditetradecanoyl | cytosol | 2.7.8.5 | - | -
phosphatidylglycerol phosphate phosphatase (n-C14:0) | H2O + Phosphatidylglycerophosphate ditetradecanoyl → Phosphate + H+ + Phosphatidylglycerol ditetradecanoyl | cytosol | 3.1.3.27 | - | -
Phosphatidylserine syntase (n-C14:0) | L-Serine + CDP-1,2-ditetradecanoylglycerol → CMP + H+ + phosphatidylserine ditetradecanoyl | cytosol | 2.7.8.8 | - | -
Phosphatidylserine decarboxylase (n-C14:0) | 2 H+ + phosphatidylserine ditetradecanoyl ⇌ CO2 + phosphatidylethanolamine ditetradecanoyl | cytosol | 4.1.1.65 | - | -
CDP-diacylglycerol synthetase (n-C14:1) | CTP + 1,2-ditetradec-7-enoyl-sn-glycerol 3-phosphate ⇌ PPi + CDP-1,2-ditetradec-7-enoylglycerol | cytosol | 2.7.7.41 | - | -
Phosphatidylglycerol synthase (n-C14:1) | Glycerol-3-phosphate + CDP-1,2-ditetradec-7-enoylglycerol ⇌ CMP + Phosphatidylglycerophosphate ditetradec-7-enoyl | cytosol | 2.7.8.5 | - | -
phosphatidylglycerol phosphate phosphatase (n-C14:1) | H2O + Phosphatidylglycerophosphate ditetradec-7-enoyl → Phosphate + H+ + Phosphatidylglycerol ditetradec-7-enoyl | cytosol | 3.1.3.27 | - | -
Phosphatidylserine syntase (n-C14:1) | L-Serine + CDP-1,2-ditetradec-7-enoylglycerol → CMP + H+ + phosphatidylserine ditetradec-7-enoyl | cytosol | 2.7.8.8 | - | -
Phosphatidylserine decarboxylase (n-C14:1) | 2 H+ + phosphatidylserine ditetradec-7-enoyl ⇌ CO2 + phosphatidylethanolamine ditetradec-7-enoyl | cytosol | 4.1.1.65 | - | -
CDP-diacylglycerol synthetase (n-C16:0) | CTP + 1,2-dihexadecanoyl-sn-glycerol 3-phosphate ⇌ PPi + CDP-1,2-dihexadecanoylglycerol | cytosol | 2.7.7.41 | - | -
Phosphatidylglycerol synthase (n-C16:0) | Glycerol-3-phosphate + CDP-1,2-dihexadecanoylglycerol → CMP + Phosphatidylglycerophosphate dihexadecanoyl | cytosol | 2.7.8.5 | - | -
phosphatidylglycerol phosphate phosphatase (n-C16:0) | H2O + Phosphatidylglycerophosphate dihexadecanoyl → Phosphate + H+ + Phosphatidylglycerol dihexadecanoyl | cytosol | 3.1.3.27 | - | -
Phosphatidylserine syntase (n-C16:0) | L-Serine + CDP-1,2-dihexadecanoylglycerol → CMP + H+ + phosphatidylserine dihexadecanoyl | cytosol | 2.7.8.8 | - | -
Phosphatidylserine decarboxylase (n-C16:0) | 2 H+ + phosphatidylserine dihexadecanoyl ⇌ CO2 + phosphatidylethanolamine dihexadecanoyl | cytosol | 4.1.1.65 | - | -
CDP-diacylglycerol synthetase (n-C16:1) | CTP + 1,2-dihexadec-9-enoyl-sn-glycerol 3-phosphate ⇌ PPi + CDP-1,2-dihexadec-9-enoylglycerol | cytosol | 2.7.7.41 | - | -
Phosphatidylglycerol synthase (n-C16:1) | Glycerol-3-phosphate + CDP-1,2-dihexadec-9-enoylglycerol ⇌ CMP + Phosphatidylglycerophosphate dihexadec-9-enoyl | cytosol | 2.7.8.5 | - | -
phosphatidylglycerol phosphate phosphatase (n-C16:1) | H2O + Phosphatidylglycerophosphate dihexadec-9-enoyl → Phosphate + H+ + Phosphatidylglycerol dihexadec-9-enoyl | cytosol | 3.1.3.27 | - | -
Phosphatidylserine syntase (n-C16:1) | L-Serine + CDP-1,2-dihexadec-9-enoylglycerol → CMP + H+ + phosphatidylserine dihexadec-9-enoyl | cytosol | 2.7.8.8 | - | -
Phosphatidylserine decarboxylase (n-C16:1) | 2 H+ + phosphatidylserine dihexadec-9-enoyl ⇌ CO2 + phosphatidylethanolamine dihexadec-9enoyl | cytosol | 4.1.1.65 | - | -
CDP-diacylglycerol synthetase (n-C18:0) | CTP + 1,2-dioctadecanoyl-sn-glycerol 3-phosphate ⇌ PPi + CDP-1,2-dioctadecanoylglycerol | cytosol | 2.7.7.41 | - | -
Phosphatidylglycerol synthase (n-C18:0) | Glycerol-3-phosphate + CDP-1,2-dioctadecanoylglycerol ⇌ CMP + Phosphatidylglycerophosphate dioctadecanoyl | cytosol | 2.7.8.5 | - | -
phosphatidylglycerol phosphate phosphatase (n-C18:0) | H2O + Phosphatidylglycerophosphate dioctadecanoyl → Phosphate + H+ + Phosphatidylglycerol dioctadecanoyl | cytosol | 3.1.3.27 | - | -
Phosphatidylserine syntase (n-C18:0) | L-Serine + CDP-1,2-dioctadecanoylglycerol → CMP + H+ + phosphatidylserine dioctadecanoyl | cytosol | 2.7.8.8 | - | -
Phosphatidylserine decarboxylase (n-C18:0) | 2 H+ + phosphatidylserine dioctadecanoyl ⇌ CO2 + phosphatidylethanolamine dioctadecanoyl | cytosol | 4.1.1.65 | - | -
CDP-diacylglycerol synthetase (n-C18:1) | CTP + 1,2-dioctadec-11-enoyl-sn-glycerol 3-phosphate ⇌ PPi + CDP-1,2-dioctadec-11-enoylglycerol | cytosol | 2.7.7.41 | - | -
Phosphatidylglycerol synthase (n-C18:1) | Glycerol-3-phosphate + CDP-1,2-dioctadec-11-enoylglycerol ⇌ CMP + Phosphatidylglycerophosphate dioctadec-11-enoyl | cytosol | 2.7.8.5 | - | -
phosphatidylglycerol phosphate phosphatase (n-C18:1) | H2O + Phosphatidylglycerophosphate dioctadec-11-enoyl → Phosphate + H+ + Phosphatidylglycerol dioctadec-11-enoyl | cytosol | 3.1.3.27 | - | -
Phosphatidylserine syntase (n-C18:1) | L-Serine + CDP-1,2-dioctadec-11-enoylglycerol → CMP + H+ + phosphatidylserine dioctadec-11-enoyl | cytosol | 2.7.8.8 | - | -
Phosphatidylserine decarboxylase (n-C18:1) | 2 H+ + phosphatidylserine dioctadec-11-enoyl ⇌ CO2 + phosphatidylethanolamine dioctadec-11-enoyl | cytosol | 4.1.1.65 | - | -
ribonucleoside-triphosphate reductase (CTP) (flavodoxin) | CTP + flavodoxin (reduced) ⇌ H2O + dCTP + flavodoxin (oxidized) | cytosol | - | - | -
flavodoxin reductase (NADPH) | NADPH + H+ + flavodoxin (oxidized) ⇌ NADP + flavodoxin (reduced) | cytosol | 1.18.1.2 | - | -
ribonucleoside-triphosphate reductase (ATP) (flavodoxin) | ATP + flavodoxin (reduced) ⇌ H2O + dATP + flavodoxin (oxidized) | cytosol | - | - | -
rxn90003 | H+ + dATP + 3-Phosphoglycerate ⇌ dADP + 1,3-Bisphospho-D-glycerate | cytosol | 2.7.2.3 | - | -
3-Phospho-D-glyceroyl phosphate phosphohydrolase | H2O + 1,3-Bisphospho-D-glycerate → Phosphate + 2 H+ + 3-Phosphoglycerate | cytosol | 3.6.1.7 | - | -
rxn90002 | H+ + 3-Phosphoglycerate + dGTP ⇌ 1,3-Bisphospho-D-glycerate + dGDP | cytosol | 2.7.2.3 | - | -
phosphopantothenate-cysteine ligase | CTP + L-Cysteine + 4-phosphopantothenate → Phosphate + H+ + CDP + (R)-4'-Phosphopantothenoyl-L-cysteine | cytosol | 6.3.2.5 | - | -
isoheptadecanoyl-phosphatidate cytidylyltransferase | CTP + 1,2-diisoheptadecanoyl-sn-glycerol 3-phosphate ⇌ PPi + CDP-1,2-diisoheptadecanoylglycerol | cytosol | 2.7.7.41 | - | -
isoheptadecanoyl-CDPdiacylglycerol-serine O-phosphatidyltransferase | L-Serine + CDP-1,2-diisoheptadecanoylglycerol → CMP + H+ + Diisoheptadecanoylphosphatidylserine | cytosol | 2.7.8.8 | - | -
isoheptadecanoyl-CDPdiacylglycerol:sn-glycerol-3-phosphate 3-phosphatidyltransferase | Glycerol-3-phosphate + CDP-1,2-diisoheptadecanoylglycerol → CMP + Diisoheptadecanoylphosphatidylglycerophosphate | cytosol | 2.7.8.5 | - | -
isoheptadecanoyl-Phosphatidylglycerophosphate phosphohydrolase | H2O + Diisoheptadecanoylphosphatidylglycerophosphate → Phosphate + H+ + Diisoheptadecanoylphosphatidylglycerol | cytosol | 3.1.3.27 | - | -
anteisoheptadecanoyl-phosphatidate cytidylyltransferase | CTP + 1,2-dianteisoheptadecanoyl-sn-glycerol 3-phosphate ⇌ PPi + CDP-1,2-dianteisoheptadecanoylglycerol | cytosol | 2.7.7.41 | - | -
anteisoheptadecanoyl-CDPdiacylglycerol-serine O-phosphatidyltransferase | L-Serine + CDP-1,2-dianteisoheptadecanoylglycerol → CMP + H+ + Dianteisoheptadecanoylphosphatidylserine | cytosol | 2.7.8.8 | - | -
anteisoheptadecanoyl-CDPdiacylglycerol:sn-glycerol-3-phosphate 3-phosphatidyltransferase | Glycerol-3-phosphate + CDP-1,2-dianteisoheptadecanoylglycerol → CMP + Dianteisoheptadecanoylphosphatidylglycerophosphate | cytosol | 2.7.8.5 | - | -
anteisoheptadecanoyl-Phosphatidylglycerophosphate phosphohydrolase | H2O + Dianteisoheptadecanoylphosphatidylglycerophosphate → Phosphate + H+ + Dianteisoheptadecanoylphosphatidylglycerol | cytosol | 3.1.3.27 | - | -
isotetradecanoyl-phosphatidate cytidylyltransferase | CTP + 1,2-diisotetradecanoyl-sn-glycerol 3-phosphate ⇌ PPi + CDP-1,2-diisotetradecanoylglycerol | cytosol | 2.7.7.41 | - | -
isotetradecanoyl-CDPdiacylglycerol-serine O-phosphatidyltransferase | L-Serine + CDP-1,2-diisotetradecanoylglycerol → CMP + H+ + Diisotetradecanoylphosphatidylserine | cytosol | 2.7.8.8 | - | -
isotetradecanoyl-CDPdiacylglycerol:sn-glycerol-3-phosphate 3-phosphatidyltransferase | Glycerol-3-phosphate + CDP-1,2-diisotetradecanoylglycerol → CMP + Diisotetradecanoylphosphatidylglycerophosphate | cytosol | 2.7.8.5 | - | -
isotetradecanoyl-Phosphatidylglycerophosphate phosphohydrolase | H2O + Diisotetradecanoylphosphatidylglycerophosphate → Phosphate + H+ + Diisotetradecanoylphosphatidylglycerol | cytosol | 3.1.3.27 | - | -
isopentadecanoyl-phosphatidate cytidylyltransferase | CTP + 1,2-diisopentadecanoyl-sn-glycerol 3-phosphate ⇌ PPi + CDP-1,2-diisopentadecanoylglycerol | cytosol | 2.7.7.41 | - | -
isopentadecanoyl-CDPdiacylglycerol-serine O-phosphatidyltransferase | L-Serine + CDP-1,2-diisopentadecanoylglycerol → CMP + H+ + Diisopentadecanoylphosphatidylserine | cytosol | 2.7.8.8 | - | -
isopentadecanoyl-CDPdiacylglycerol:sn-glycerol-3-phosphate 3-phosphatidyltransferase | Glycerol-3-phosphate + CDP-1,2-diisopentadecanoylglycerol → CMP + Diisopentadecanoylphosphatidylglycerophosphate | cytosol | 2.7.8.5 | - | -
isopentadecanoyl-Phosphatidylglycerophosphate phosphohydrolase | H2O + Diisopentadecanoylphosphatidylglycerophosphate → Phosphate + H+ + Diisopentadecanoylphosphatidylglycerol | cytosol | 3.1.3.27 | - | -
anteisopentadecanoyl-phosphatidate cytidylyltransferase | CTP + 1,2-dianteisopentadecanoyl-sn-glycerol 3-phosphate ⇌ PPi + CDP-1,2-dianteisopentadecanoylglycerol | cytosol | 2.7.7.41 | - | -
anteisopentadecanoyl-CDPdiacylglycerol-serine O-phosphatidyltransferase | L-Serine + CDP-1,2-dianteisopentadecanoylglycerol → CMP + H+ + Dianteisopentadecanoylphosphatidylserine | cytosol | 2.7.8.8 | - | -
anteisopentadecanoyl-CDPdiacylglycerol:sn-glycerol-3-phosphate 3-phosphatidyltransferase | Glycerol-3-phosphate + CDP-1,2-dianteisopentadecanoylglycerol → CMP + Dianteisopentadecanoylphosphatidylglycerophosphate | cytosol | 2.7.8.5 | - | -
anteisopentadecanoyl-Phosphatidylglycerophosphate phosphohydrolase | H2O + Dianteisopentadecanoylphosphatidylglycerophosphate → Phosphate + H+ + Dianteisopentadecanoylphosphatidylglycerol | cytosol | 3.1.3.27 | - | -
isohexadecanoyl-phosphatidate cytidylyltransferase | CTP + 1,2-diisohexadecanoyl-sn-glycerol 3-phosphate ⇌ PPi + CDP-1,2-diisohexadecanoylglycerol | cytosol | 2.7.7.41 | - | -
isohexadecanoyl-CDPdiacylglycerol-serine O-phosphatidyltransferase | L-Serine + CDP-1,2-diisohexadecanoylglycerol → CMP + H+ + Diisohexadecanoylphosphatidylserine | cytosol | 2.7.8.8 | - | -
isohexadecanoyl-CDPdiacylglycerol:sn-glycerol-3-phosphate 3-phosphatidyltransferase | Glycerol-3-phosphate + CDP-1,2-diisohexadecanoylglycerol → CMP + Diisohexadecanoylphosphatidylglycerophosphate | cytosol | 2.7.8.5 | - | -
isohexadecanoyl-Phosphatidylglycerophosphate phosphohydrolase | H2O + Diisohexadecanoylphosphatidylglycerophosphate → Phosphate + H+ + Diisohexadecanoylphosphatidylglycerol | cytosol | 3.1.3.27 | - | -
D-Glucose-6-phosphate ketol-isomerase | D-glucose-6-phosphate ⇌ D-fructose-6-phosphate | cytosol | 5.3.1.9 | - | -
D-Mannose-6-phosphate ketol-isomerase | D-mannose-6-phosphate ⇌ D-fructose-6-phosphate | cytosol | 5.3.1.8 | - | -
trans-1,2-dihydrobenzene-1,2-diol:NADP+ oxidoreductase | NADP + trans-1,2-Dihydrobenzene-1,2-diol → NADPH + H+ + Catechol | cytosol | 1.3.1.20 | - | -
1L-myo-Inositol-1-phosphate lyase (isomerizing) | Inositol 1-phosphate ⇌ D-glucose-6-phosphate | cytosol | 5.5.1.4 | - | -
rxn11511 | H2O + Fructoselysine 6-phosphate ⇌ L-Lysine + D-glucose-6-phosphate | cytosol | 3.5.-.- | - | -
Lysyl-tRNA synthetase | ATP + L-Lysine + H+ + tRNA(Lys) → PPi + AMP + L-Lysine-tRNA (Lys) | cytosol | 6.1.1.6 | - | -
Glycerophosphodiester glycerophosphohydrolase | H2O + Glycerophosphodiester → Alcohol + Glycerol-3-phosphate | cytosol | 3.1.4.46 | - | -
thiol-containing-reductant:hydroperoxide oxidoreductase | H2O + Alcohol + R-S-S-R → 2 RSH + ROOH | cytosol | 1.11.1.15 | - | -
thiol-containing-reductant:hydroperoxide oxidoreductase | 2 RSH + ROOH ⇌ H2O + ROH + R-S-S-R | cytosol | 1.11.1.15 | - | -
G3POA_BS | Glycerol-3-phosphate + 0.1 Palmitoyl-CoA + 0.03 strcoa + 0.03 Myristoyl-CoA + 0.07 fa11coa + 0.17 fa12coa + 0.01 fa1coa + 0.2 fa3coa + 0.34 fa4coa + 0.05 fa6coa ⇌ CoA + 0.01 1ag3p_BS | cytosol | 2.3.1.15 | - | -
glycerol-3-phosphate O-acyltransferase | Glycerol-3-phosphate + 0.1 Palmitoyl-CoA + 0.03 strcoa + 0.03 Myristoyl-CoA + 0.07 Iso-C17:0 CoA + 0.17 Anteiso-C17:0 CoA + 0.01 Iso-C14:0 CoA + 0.2 Iso-C15:0 CoA + 0.34 Anteiso-C15:0 CoA + 0.05 Iso-C16:0 CoA ⇌ CoA + 0.01 1ag3p_BS | cytosol | 2.3.1.15 | - | -
glycerol-3-phosphate acyltransferase (C12:0) | Glycerol-3-phosphate + Dodecanoyl-ACP → ACP + 1-dodecanoyl-sn-glycerol 3-phosphate | cytosol | 2.3.1.15 | - | -
tetradecanoyl-ACP:[acyl-carrier-protein] transferase | CoA + Myristoyl-ACP ⇌ Myristoyl-CoA + ACP | cytosol | 2.3.1.1 | - | -
myristoyl-glycerol-3-phosphate O-acyltransferase | Glycerol-3-phosphate + Myristoyl-CoA → CoA + 1-tetradecanoyl-sn-glycerol 3-phosphate | cytosol | 2.3.1.15 | - | -
1-tetradecanoyl-sn-glycerol 3-phosphate O-acyltransferase (n-C14:0) | Myristoyl-ACP + 1-tetradecanoyl-sn-glycerol 3-phosphate → ACP + 1,2-ditetradecanoyl-sn-glycerol 3-phosphate | cytosol | 2.3.1.51 | - | -
1-tetradec-7-enoyl-sn-glycerol 3-phosphate O-acyltransferase (n-C14:1) | Tetradecenoyl-ACP + 1-tetradec-7-enoyl-sn-glycerol 3-phosphate ⇌ ACP + 1,2-ditetradec-7-enoyl-sn-glycerol 3-phosphate | cytosol | 2.3.1.51 | - | -
1-octadec-7-enoyl-sn-glycerol 3-phosphate O-acyltransferase (n-C18:1) | Octadecenoyl-ACP + 1-octadec-11-enoyl-sn-glycerol 3-phosphate ⇌ ACP + 1,2-dioctadec-11-enoyl-sn-glycerol 3-phosphate | cytosol | 2.3.1.51 | - | -
glycerol-3-phosphate acyltransferase (C14:1) | Glycerol-3-phosphate + Tetradecenoyl-ACP ⇌ ACP + 1-tetradec-7-enoyl-sn-glycerol 3-phosphate | cytosol | 2.3.1.15 | - | -
glycerol-3-phosphate acyltransferase (C18:1) | Glycerol-3-phosphate + Octadecenoyl-ACP ⇌ ACP + 1-octadec-11-enoyl-sn-glycerol 3-phosphate | cytosol | 2.3.1.15 | - | -
Lysophospholipase L1 (2-acylglycerophosphotidate, n-C18:1) (periplasm) | H2O + 1-octadec-11-enoyl-sn-glycerol 3-phosphate → H+ + Glycerol-3-phosphate + octadecenoate | cytosol | 3.1.1.5 | - | -
glycerol-3-phosphate acyltransferase (C14:0) | Glycerol-3-phosphate + Myristoyl-ACP → ACP + 1-tetradecanoyl-sn-glycerol 3-phosphate | cytosol | 2.3.1.15 | - | -
Lysophospholipase L1 (2-acylglycerophosphotidate, n-C14:0) (periplasm) | H2O + 1-tetradecanoyl-sn-glycerol 3-phosphate → H+ + Glycerol-3-phosphate + Myristic acid | cytosol | 3.1.1.5 | - | -
glycerol-3-phosphate acyltransferase (C16:0) | Glycerol-3-phosphate + Palmitoyl-ACP → ACP + 1-hexadecanoyl-sn-glycerol 3-phosphate | cytosol | 2.3.1.15 | - | -
1-hexadecanoyl-sn-glycerol 3-phosphate O-acyltransferase (n-C16:0) | Palmitoyl-ACP + 1-hexadecanoyl-sn-glycerol 3-phosphate → ACP + 1,2-dihexadecanoyl-sn-glycerol 3-phosphate | cytosol | 2.3.1.51 | - | -
Phosphatidate phosphatase (n-C16:0) | H2O + 1,2-dihexadecanoyl-sn-glycerol 3-phosphate → Phosphate + H+ + 1,2-Diacyl-sn-glycerol dihexadecanoyl | cytosol | 3.1.3.4 | - | -
diacylglycerol kinase (n-C16:0) | ATP + 1,2-Diacyl-sn-glycerol dihexadecanoyl → ADP + 1,2-dihexadecanoyl-sn-glycerol 3-phosphate | cytosol | 2.7.1.107 | - | -
Lysophospholipase L1 (2-acylglycerophosphotidate, n-C16:0) (periplasm) | H2O + 1-hexadecanoyl-sn-glycerol 3-phosphate → H+ + Glycerol-3-phosphate + Palmitate | cytosol | 3.1.1.5 | - | -
glycerol-3-phosphate acyltransferase (C16:1) | Glycerol-3-phosphate + Hexadecenoyl-ACP → ACP + 1-hexadec-9-enoyl-sn-glycerol 3-phosphate | cytosol | 2.3.1.15 | - | -
1-hexadec-7-enoyl-sn-glycerol 3-phosphate O-acyltransferase (n-C16:1) | Hexadecenoyl-ACP + 1-hexadec-9-enoyl-sn-glycerol 3-phosphate → ACP + 1,2-dihexadec-9-enoyl-sn-glycerol 3-phosphate | cytosol | 2.3.1.51 | - | -
Phosphatidate phosphatase (n-C16:1) | H2O + 1,2-dihexadec-9-enoyl-sn-glycerol 3-phosphate → Phosphate + H+ + 1,2-Diacyl-sn-glycerol dihexadec-9-enoyl | cytosol | 3.1.3.4 | - | -
diacylglycerol kinase (n-C16:1) | ATP + 1,2-Diacyl-sn-glycerol dihexadec-9-enoyl → ADP + 1,2-dihexadec-9-enoyl-sn-glycerol 3-phosphate | cytosol | 2.7.1.107 | - | -
Lysophospholipase L1 (2-acylglycerophosphotidate, n-C16:1) (periplasm) | H2O + 1-hexadec-9-enoyl-sn-glycerol 3-phosphate → H+ + Glycerol-3-phosphate + hexadecenoate | cytosol | 3.1.1.5 | - | -
glycerol-3-phosphate acyltransferase (C18:0) | Glycerol-3-phosphate + Octadecanoyl-ACP → ACP + 1-octadecanoyl-sn-glycerol 3-phosphate | cytosol | 2.3.1.15 | - | -